Path2Models BMID000000140469: Glycolysis / Gluconeogenesis
Organism: Synechocystis sp. PCC 6803
41 reactions and 59 genes.
The model assigns no subsystems; reactions are grouped by the KEGG pathway of their KEGG reaction, so a group may be only a fragment of its pathway. Arrows are two-way because the pipeline did not curate directions.

1. D-fructose-1,6-bisphosphate D-glyceraldehyde-3-phosphate-lyase (glycerone-phosphate-forming) (MNXR2184_i), EC 4.1.2.13
   D-fructofuranose 1,6-bisphosphate(4-) <=> D-glyceraldehyde 3-phosphate + glycerone phosphate  (intracellular)
   Genes: sll0018 or slr0943 or MetaCyc_GJOT_1852_MONOMER or MetaCyc_GJOT_2257_MONOMER

2. D-glyceraldehyde-3-phosphate:NAD+ oxidoreductase (phosphorylating) (MNXR2549_i), EC 1.2.1.12, 1.2.1.13, 1.2.1.59
   H(+) + NADH(2-) + 3-phosphonato-D-glyceroyl phosphate(4-) <=> D-glyceraldehyde 3-phosphate + NAD(+) + phosphate  (intracellular)
   Genes: slr0884 or sll1342 or MetaCyc_GJOT_2977_MONOMER

3. D-glyceraldehyde-3-phosphate aldose-ketose-isomerase (MNXR5115_i), EC 5.3.1.1
   glycerone phosphate <=> D-glyceraldehyde 3-phosphate  (intracellular)
   Genes: slr0783 or MetaCyc_GJOT_2214_MONOMER

4. D-glyceraldehyde-3-phosphate:NADP+ oxidoreductase (phosphorylating) (MNXR2550_i), EC 1.2.1.13, 1.2.1.59
   H(+) + 3-phosphonato-D-glyceroyl phosphate(4-) + NADPH <=> NADP(+) + D-glyceraldehyde 3-phosphate + phosphate  (intracellular)
   Genes: sll1342 or slr0884 or MetaCyc_GJOT_1047_MONOMER or MetaCyc_GJOT_2977_MONOMER

5. D-glyceraldehyde 3-phosphate:NADP+ oxidoreductase (MNXR6972_i), EC 1.2.1.9
   H2O + NADP(+) + D-glyceraldehyde 3-phosphate <=> 2 H(+) + 3-phospho-D-glycerate + NADPH  (intracellular)
   Genes: MetaCyc_GJOT_1047_MONOMER

6. 2-Phospho-D-glycerate 2,3-phosphomutase (MNXR4195_i), EC 5.4.2.1, 5.4.2.4
   3-phospho-D-glycerate <=> 2-phospho-D-glycerate  (intracellular)
   Genes: slr1124 or slr1748 or slr1945 or MetaCyc_GJOT_72_MONOMER or MetaCyc_GJOT_2069_MONOMER

7. 2-phospho-D-glycerate hydro-lyase (phosphoenolpyruvate-forming) (MNXR1898_i), EC 4.2.1.11
   H2O + phosphoenolpyruvate <=> 2-phospho-D-glycerate  (intracellular)
   Genes: slr0752 or MetaCyc_GJOT_3100_MONOMER

8. ATP:3-phospho-D-glycerate 1-phosphotransferase (MNXR4189_i), EC 2.7.2.3
   3-phosphonato-D-glyceroyl phosphate(4-) + ADP <=> 3-phospho-D-glycerate + ATP  (intracellular)
   Genes: slr0394 or MetaCyc_GJOT_1976_MONOMER

9. Ethanol:NADP+ oxidoreductase (MNXR649_i), EC 1.1.1.1, 1.1.1.184, 1.1.1.191, 1.1.1.2, 1.1.1.21, 1.1.1.215, 1.1.1.263, 1.1.1.265, 1.1.1.283, 1.1.1.71, 1.1.1.72, 1.1.1.79, 1.1.1.91
   H(+) + NADPH + acetaldehyde <=> ethanol + NADP(+)  (intracellular)
   Genes: slr0942 or sll0990

10. ethanol:NAD+ oxidoreductase (MNXR648_i), EC 1.1.1.1, 1.1.1.6, 1.1.1.71, 1.1.1.78
   H(+) + NADH(2-) + acetaldehyde <=> ethanol + NAD(+)  (intracellular)
   Genes: sll0990 or slr0942

11. ethanol:cytochrome c oxidoreductase (MNXR59803_i), EC 1.1.2.8
   2 H(+) + 2 ferrocytochrome c + acetaldehyde <=> 2 ferricytochrome c + ethanol  (intracellular)
   Genes: sll0990 or slr0942

12. ethanol:cytochrome c oxidoreductase (MNXR61040_i), EC 1.1.2.7
   2 H(+) + 2 a reduced cytochrome cL + acetaldehyde <=> ethanol + 2 Cytochrome cL  (intracellular)
   Genes: sll0990 or slr0942

13. Acetaldehyde:NAD+ oxidoreductase (MNXR657_i), EC 1.17.1.4, 1.2.1.18, 1.2.1.19, 1.2.1.21, 1.2.1.22, 1.2.1.24, 1.2.1.28, 1.2.1.3, 1.2.1.31, 1.2.1.32, 1.2.1.36, 1.2.1.39, 1.2.1.41, 1.2.1.46, 1.2.1.47, 1.2.1.48, 1.2.1.5, 1.2.1.69, 1.2.1.8, 1.5.1.12
   H2O + acetaldehyde + NAD(+) <=> 2 H(+) + NADH(2-) + acetate  (intracellular)
   Genes: slr0091 or MetaCyc_GJOT_2647_MONOMER

14. Acetate:CoA ligase (AMP-forming) (MNXR453_i), EC 6.2.1.1
   diphosphate(3-) + AMP + acetyl-CoA(4-) <=> CoA + acetate + ATP  (intracellular)
   Genes: sll0542 or MetaCyc_GJOT_2581_MONOMER

15. Acetaldehyde:NADP+ oxidoreductase (MNXR658_i), EC 1.2.1.3, 1.2.1.4, 1.2.1.5
   H2O + NADP(+) + acetaldehyde <=> 2 H(+) + acetate + NADPH  (intracellular)
   Genes: slr0091

16. Acetate:CoA ligase (ADP-forming) (MNXR9724_i), EC 6.2.1.13
   CoA + acetate + ATP <=> acetyl-CoA(4-) + ADP + phosphate  (intracellular)
   Genes: sll0542 or MetaCyc_GJOT_2581_MONOMER

17. acetyl-CoA:enzyme N6-(dihydrolipoyl)lysine S-acetyltransferase (MNXR15075_i), EC 2.3.1.12
   dihydrolipoylprotein + acetyl-CoA(4-) <=> CoA + [Dihydrolipoyllysine-residue acetyltransferase] S-acetyldihydrolipoyllysine  (intracellular)
   Genes: sll1841 or sll1721 or slr1096 or slr1934

18. R03270 (MNXR59470_i), EC 1.2.4.1
   H(+) + [Dihydrolipoyllysine-residue acetyltransferase] S-acetyldihydrolipoyllysine + Thiamine diphosphate <=> 2-Hydroxyethyl-ThPP + Enzyme N6-(lipoyl)lysine  (intracellular)
   Genes: sll1721 or slr1934 or sll1841 or slr1096

19. pyruvate:thiamin diphosphate acetaldehydetransferase (decarboxylating) (MNXR59103_i), EC 1.2.4.1, 2.2.1.6, 4.1.1.1
   H(+) + H(+) + pyruvate + Thiamine diphosphate <=> CO(2) + 2-Hydroxyethyl-ThPP  (intracellular)
   Genes: sll1721 or slr1934 or sll0065 or sll1981 or slr2088 or sll1841 or slr1096 or MetaCyc_GJOT_880_MONOMER or MetaCyc_GJOT_2049_MONOMER

20. pyruvate:ferredoxin 2-oxidoreductase (CoA-acetylating) (MNXR56605_i), EC 1.2.7.-, 1.2.7.1
   H(+) + CO(2) + reduced ferredoxin + acetyl-CoA(4-) <=> CoA + oxidized ferredoxin + pyruvate  (intracellular)
   Genes: sll1721 or sll1841 or slr1096 or slr1934 or sll0741 or MetaCyc_GJOT_2857_MONOMER

21. ATP:pyruvate 2-O-phosphotransferase (MNXR4545_i), EC 2.7.1.40
   pyruvate + ATP <=> H(+) + ADP + phosphoenolpyruvate  (intracellular)
   Genes: sll0587 or sll1275 or sll1852 or slr0301 or MetaCyc_GJOT_2704_MONOMER or MetaCyc_GJOT_1012_MONOMER

22. ATP:oxaloacetate carboxy-lyase (transphosphorylating;phosphoenolpyruvate-forming) (MNXR4383_i), EC 4.1.1.49
   CO(2) + ADP + phosphoenolpyruvate <=> ATP + oxaloacetate  (intracellular)
   Genes: sll0920

23. GTP:oxaloacetate carboxy-lyase (adding GTP;phosphoenolpyruvate-forming) (MNXR55831_i), EC 4.1.1.32
   H(+) + oxaloacetate + GTP <=> CO(2) + GDP(2-) + phosphoenolpyruvate  (intracellular)
   Genes: sll0920

24. ITP:oxaloacetate carboxy-lyase (adding ITP; phosphoenolpyruvate-forming) (MNXR57656_i), EC 4.1.1.32, 4.1.1.49
   H(+) + CO(2) + phosphoenolpyruvate + IDP <=> ITP(3-) + oxaloacetate  (intracellular)
   Genes: sll0920

25. (S)-Lactate:NAD+ oxidoreductase (MNXR3215_i), EC 1.1.1.27
   H(+) + NADH(2-) + pyruvate <=> (S)-lactate + NAD(+)  (intracellular)
   Genes: MetaCyc_GJOT_2551_MONOMER

26. enzyme N6-(dihydrolipoyl)lysine:NAD+ oxidoreductase (MNXR60456_i), EC 1.8.1.4
   H(+) + NADH(2-) + Enzyme N6-(lipoyl)lysine <=> dihydrolipoylprotein + NAD(+)  (intracellular)
   Genes: slr1096 or sll1721 or sll1841 or slr1934

27. ATP:D-fructose-6-phosphate 1-phosphotransferase (MNXR39694_i), EC 2.7.1.11
   H(+) + D-fructofuranose 1,6-bisphosphate(4-) + ADP <=> ATP + beta-D-fructofuranose 6-phosphate(2-)  (intracellular)
   Genes: sll0745 or sll1196 or slr0952 or slr2094 or MetaCyc_GJOT_272_MONOMER or MetaCyc_GJOT_2853_MONOMER

28. D-Fructose-1,6-bisphosphate 1-phosphohydrolase (MNXR39683_i), EC 3.1.3.11
   H2O + D-fructofuranose 1,6-bisphosphate(4-) <=> beta-D-fructofuranose 6-phosphate(2-) + phosphate  (intracellular)
   Genes: slr0952 or slr2094 or sll0745 or sll1196 or MetaCyc_GJOT_1429_MONOMER or MetaCyc_GJOT_1867_MONOMER

29. alpha-D-Glucose 6-phosphate ketol-isomerase (MNXR35757_i), EC 5.3.1.9
   beta-D-fructofuranose 6-phosphate(2-) <=> alpha-D-glucose 6-phosphate(2-)  (intracellular)
   Genes: slr1349 or MetaCyc_GJOT_1613_MONOMER

30. alpha-D-Glucose 1-phosphate 1,6-phosphomutase (MNXR34277_i), EC 5.4.2.10, 5.4.2.2, 5.4.2.5, 5.4.2.6, 5.4.2.8
   alpha-D-glucose 6-phosphate(2-) <=> alpha-D-glucose 1-phosphate(2-)  (intracellular)
   Genes: sll0726 or MetaCyc_GJOT_3110_MONOMER

31. alpha-D-Glucose 6-phosphate ketol-isomerase (MNXR6501_i), EC 5.1.3.15, 5.3.1.9
   alpha-D-glucose 6-phosphate(2-) <=> beta-D-glucose 6-phosphate(2-)  (intracellular)
   Genes: slr1349

32. D-glucose-6-phosphate aldose-ketose-isomerase (MNXR31472_i), EC 5.3.1.9
   beta-D-fructofuranose 6-phosphate(2-) <=> beta-D-glucose 6-phosphate(2-)  (intracellular)
   Genes: slr1349 or MetaCyc_GJOT_1613_MONOMER

33. ATP:beta-D-glucose 6-phosphotransferase (MNXR5673_i), EC 2.7.1.1, 2.7.1.2
   H(+) + beta-D-glucose 6-phosphate(2-) + ADP <=> beta-D-glucose + ATP  (intracellular)
   Genes: sll0593 or slr0329 or MetaCyc_GJOT_2694_MONOMER

34. Polyphosphate:D-glucose 6-phosphotransferase (MNXR14975_i), EC 2.7.1.63
   beta-D-glucose + an oligophosphate <=> an oligophosphate + beta-D-glucose 6-phosphate(2-)  (intracellular)
   Genes: sll0593 or slr0329

35. Polyphosphate:D-glucose 6-phosphotransferase (MNXR14977_i), EC 2.7.1.63
   an oligophosphate + alpha-D-glucose <=> an oligophosphate + alpha-D-glucose 6-phosphate(2-)  (intracellular)
   Genes: sll0593 or slr0329

36. ATP:alpha-D-glucose 6-phosphotransferase (MNXR14890_i), EC 2.7.1.1, 2.7.1.2
   H(+) + alpha-D-glucose 6-phosphate(2-) + ADP <=> ATP + alpha-D-glucose  (intracellular)
   Genes: sll0593 or slr0329

37. alpha-D-Glucose 6-phosphate phosphohydrolase (MNXR14892_i), EC 3.1.3.9
   H2O + alpha-D-glucose 6-phosphate(2-) <=> phosphate + alpha-D-glucose  (intracellular)
   Genes: sll0593 or slr0329

38. ADP:D-glucose 6-phosphotransferase (MNXR18584_i), EC 2.7.1.147
   H(+) + AMP + alpha-D-glucose 6-phosphate(2-) <=> ADP + alpha-D-glucose  (intracellular)
   Genes: sll0593 or slr0329

39. D-glucose 1-epimerase (MNXR6549_i), EC 5.1.3.3
   beta-D-glucose <=> alpha-D-glucose  (intracellular)

40. ADP:D-glucose 6-phosphotransferase (MNXR18585_i), EC 2.7.1.147
   H(+) + AMP + beta-D-glucose 6-phosphate(2-) <=> beta-D-glucose + ADP  (intracellular)
   Genes: sll0593 or slr0329

41. ADP:D-fructose-6-phosphate 1-phosphotransferase (MNXR39702_i), EC 2.7.1.146
   H(+) + AMP + D-fructofuranose 1,6-bisphosphate(4-) <=> ADP + beta-D-fructofuranose 6-phosphate(2-)  (intracellular)
   Genes: sll0745 or sll1196 or slr0952 or slr2094